One subsystem of 1496.4688.PATRIC.KEGGprot.bhi (csbl/cdifficile_diet_interactions), a genome-scale metabolic model of an organism or community that the file does not name: 14 reactions and 21 genes.
The model file names no subsystems; reactions are grouped by the subsystem or pathway that their identifiers have in BiGG, VMH, KEGG or MetaCyc, so a group may be only a fragment of its pathway.
Gene identifiers with a prefix, such as lbj:LBJ_1632, appear to be sequence matches in KEGG and can belong to other species.

1. Phsophatidyl-L-serine carboxy-lyase, EC 4.1.1.65
   ps_BS + H+ <=> Phosphatidylethanolamine + CO2  (cytosol)
   Genes: lbj:LBJ_1632 or lbl:LBL_1850

2. Phosphatidylethanolamine phosphatidohydrolase, EC 3.1.4.4
   H2O + Phosphatidylethanolamine <=> H+ + Aminoethanol + 1,2-diacyl-sn-glycerol 3-phosphate  (cytosol)
   Genes: dex:HWD60_04795

3. Ethanolamine Ammonia-Lyase (Acetaldehyde-Forming), EC 4.3.1.7
   Aminoethanol => NH3 + Acetaldehyde  (cytosol)
   Genes: cdc:CD196_1787 or cdf:CD630_19130 or cdf:CD630_19140

4. CTP:phosphatidate cytidyltransferase, EC 2.7.7.41
   1,2-diacyl-sn-glycerol 3-phosphate + CTP <=> PPi + CDP-diacylglycerol  (cytosol)
   Genes: cdf:CD630_21350

5. Cdp-Diacylglycerol:Phosphatidylglycerol 3-Phosphatidyltransferase, EC 2.7.8.-
   CDP-diacylglycerol + Phosphatidylglycerol <=> Cardiolipin + CMP + H+  (cytosol)
   Genes: cdc:CD196_0441

6. cardiolipin synthase, EC 2.7.8.-
   2 Phosphatidylglycerol <=> Glycerol + Cardiolipin  (cytosol)
   Genes: cdc:CD196_0205 or cdf:CD630_34040 or caba:SBC2_45820 or xph:XppCFBP6546_13635 or anr:Ana3638_18280

7. CDPdiacylglycerol:sn-glycerol-3-phosphate 3-phosphatidyltransferase, EC 2.7.8.5
   Glycerol-3-phosphate + CDP-diacylglycerol <=> Phosphatidylglycerophosphate + CMP + H+  (cytosol)
   Genes: hru:Halru_2656 or cdf:CD630_13270

8. Phosphatidylglycerophosphate phosphohydrolase, EC 3.1.3.27
   H2O + Phosphatidylglycerophosphate <=> Phosphate + Phosphatidylglycerol  (cytosol)
   Genes: pib:BBD41_25135

9. Phosphatidylcholine phosphatidohydrolase, EC 3.1.4.4
   Lecithin + H2O <=> H+ + Choline + 1,2-diacyl-sn-glycerol 3-phosphate  (cytosol)
   Genes: dex:HWD60_04795

10. Glycerophosphodiester phosphodiesterase (Glycerophosphoethanolamine), EC 3.1.4.2, 3.1.4.46
   Glycerophosphoethanolamine + H2O => Glycerol-3-phosphate + Aminoethanol + H+  (cytosol)
   Genes: bcf:bcf_13095 or cdf:CD630_14020 or mana:MAMMFC1_04217 or cdf:CD630_16660

11. 1.1.1.8-RXN, EC 1.1.1.94
   NAD + Glycerol-3-phosphate <=> NADH + H+ + Glycerone-phosphate  (cytosol)
   Genes: pdc:CDIF630_02884

12. Glycerol-3-Phosphate Dehydrogenase (Nad(P)+)-(Nadp), EC 1.1.1.94
   NADP + Glycerol-3-phosphate <=> NADPH + H+ + Glycerone-phosphate  (cytosol)
   Genes: pdc:CDIF630_02884

13. CTP:sn-glycerol-3-phosphate cytidylyltransferase, EC 2.7.7.39
   CTP + Glycerol-3-phosphate <=> PPi + CDPglycerol  (cytosol)

14. Sn-Glycero-3-Phosphocholine Glycerophosphohydrolase, EC 3.1.4.2, 3.1.4.46
   Glycerophosphocholine + H2O => Choline + H+ + Glycerol-3-phosphate  (cytosol)
   Genes: bcf:bcf_13095 or cdf:CD630_14020 or mana:MAMMFC1_04217 or cdf:CD630_16660

Genes: lbj:LBJ_1632, lbl:LBL_1850, cdc:CD196_0441, bcf:bcf_13095, cdf:CD630_14020, mana:MAMMFC1_04217, cdf:CD630_16660, cdc:CD196_0205, cdf:CD630_34040, caba:SBC2_45820, xph:XppCFBP6546_13635, anr:Ana3638_18280, hru:Halru_2656, cdf:CD630_13270, cdf:CD630_21350, pib:BBD41_25135, pdc:CDIF630_02884, cdc:CD196_1787, cdf:CD630_19130, cdf:CD630_19140, dex:HWD60_04795

Subsystem: Glycerophospholipid metabolism